YK0002 (franciscozorrilla/melanie_screen_GEMs): Carbohydrates and related molecules
Organism: an organism or community that the file does not name
12 reactions and 9 genes.
The model file names no subsystems; reactions are grouped by the subsystem or pathway that their identifiers have in BiGG, VMH, KEGG or MetaCyc, so a group may be only a fragment of its pathway.

- H2O + NAD+ + Aminoacetaldehyde => Glycine + H+ + NADH in the cytosol. Aldehyde dehydrogenase  aminoacetaldehyde  NAD, no gene assigned.
- L-Arabinose + H+ + NADPH <=> NADP+ + L Arabinitol in the cytosol. Arabinose reductase (EC 1.1.1.2, 1.1.1.21), encoded by NZ_CP030105_1_2431.
- H2O + Cellobiose => 2 D-Glucose in the extracellular space. Beta glucosidase  cellobiose (EC 3.2.1.21, 3.2.1.74), encoded by NZ_CP030105_1_2527.
- H2O + Alpha Methyl D glucoside => D-Glucose + Methanol in the extracellular space. Beta glucosidase  methyl alpha D glucoside (EC 3.2.1.21), encoded by NZ_CP030105_1_2527.
- H2O + Beta Methylglucoside => D-Glucose + Methanol in the extracellular space. Beta glucosidase (EC 3.2.1.21), encoded by NZ_CP030105_1_2527.
- 2 Glyoxylate + H+ => CO2 + 2 Hydroxy 3 oxopropanoate in the cytosol. Glyoxalate carboligase (EC 4.1.1.47), encoded by NZ_CP030105_1_2583.
- (R)-Glycerate + NAD+ <=> H+ + NADH + 2 Hydroxy 3 oxopropanoate in the cytosol. 2 hydroxy 3 oxopropionate reductase  NAD (EC 1.1.1, 1.1.1.60), encoded by NZ_CP030105_1_1754.
- ATP + D Gluconate => 6-Phospho-D-gluconate + ADP + H+ in the cytosol. Gluconokinase (EC 2.7.1.12), encoded by NZ_CP030105_1_664.
- ATP + 2-Inosose => ADP + Dihydroxyacetone phosphate + 2 H+ + Malonate semialdehyde in the cytosol. Inositol catabolic reactions  lumped, encoded by NZ_CP030105_1_2955.
- 2 H2O + Dextrin => 2 D-Glucose in the cytosol. Maltodextrin glucosidase  dextrin, encoded by NZ_CP030105_1_1645.
- Beta D glucose 6 phosphate <=> Beta D Glucose 1 phosphate in the cytosol. B phosphoglucomutase (EC 5.4.2.6), encoded by NZ_CP030105_1_2699.
- H2O + Salicin 6-phosphate => D-Glucose 6-phosphate + 2 Hydroxymethyl phenol in the cytosol. Salicin 6 phosphate glucohydrolase (EC 3.2.1.86), encoded by NZ_CP030105_1_1937.